PWY-8279 in an organism or community that the file does not name
Subsystem of Bl_obeum_A2162 (cumbof/muODE), a genome-scale metabolic model of an organism or community that the file does not name. It holds 80 reactions and 8 genes.

reaction | equation | compartment | EC | gene rule | PMID
rxn05329_c0: (3R)-3-Hydroxybutanoyl-[acyl-carrier-protein] hydro-lyase | (R)-3-Hydroxybutanoyl-[acyl-carrier protein] → H2O + But-2-enoyl-[acyl-carrier protein] | cytosol | 4.2.1.59 | - | -
rxn05353_c0: Butyryl-[acyl-carrier protein]:malonyl-CoA C-acyltransferase(decarboxylating, oxoacyl- and enoyl-reducing and thioester-hydrolysing) | H+ + NADPH + But-2-enoyl-[acyl-carrier protein] → NADP + Butyryl-ACP | cytosol | 1.3.1.10, 1.3.1.104, 1.3.1.39 | NZ_DS483517_1_384 | -
rxn05346_c0: butyryl-[acyl-carrier protein]:malonyl-[acyl-carrier-protein] C-acyltransferase (decarboxylating) | H+ + Butyryl-ACP + Malonyl-acyl-carrierprotein- → CO2 + 3-Oxohexanoyl-[acp] + ACP | cytosol | 2.3.1.179, 2.3.1.41 | NZ_DS483517_1_383 or NZ_DS483517_1_387 or NZ_DS483517_1_388 or NZ_DS483518_1_172 | -
rxn05337_c0: (3R)-3-Hydroxyhexanoyl-[acyl-carrier-protein]:NADP+ oxidoreductase | NADP + D-3-Hydroxyhexanoyl-[acp] ⇌ H+ + NADPH + 3-Oxohexanoyl-[acp] | cytosol | 1.1.1.100 | NZ_DS483517_1_323 or NZ_DS483517_1_387 or NZ_DS483518_1_172 | -
rxn07981_c0: 3-hydroxyacyl-[acyl-carrier-protein] dehydratase (n-C4:0) | (R)-3-Hydroxyacyl-[acyl-carrier protein] ⇌ H2O + But-2-enoyl-[acyl-carrier protein] | cytosol | 4.2.1.59 | - | -
rxn05330_c0: (3R)-3-Hydroxybutanoyl-[acyl-carrier-protein] hydro-lyase | D-3-Hydroxyhexanoyl-[acp] ⇌ H2O + (2E)-Hexenoyl-[acp] | cytosol | 2.3.1.85, 2.3.1.86 | NZ_DS483517_1_387 or NZ_DS483518_1_172 | -
rxn05357_c0: Hexanoyl-[acyl-carrier protein]:oxoacyl- and enoyl-reducing and thioester-hydrolysing) | H+ + NADPH + (2E)-Hexenoyl-[acp] → NADP + Hexanoyl-ACP | cytosol | 2.3.1.85, 2.3.1.86 | NZ_DS483517_1_384 or NZ_DS483518_1_172 | -
rxn05350_c0: hexanoyl-[acyl-carrier protein]:malonyl-[acyl-carrier-protein] C-acyltransferase (decarboxylating) | H+ + Hexanoyl-ACP + Malonyl-acyl-carrierprotein- → CO2 + 3-oxooctanoyl-acp + ACP | cytosol | 2.3.1.179, 2.3.1.41 | NZ_DS483517_1_383 or NZ_DS483517_1_387 or NZ_DS483517_1_388 or NZ_DS483518_1_172 | -
rxn05341_c0: (3R)-3-Hydroxyoctanoyl-[acyl-carrier-protein]:NADP+ oxidoreductase | NADP + (R)-3-Hydroxyoctanoyl-[acyl-carrier protein] ⇌ H+ + NADPH + 3-oxooctanoyl-acp | cytosol | 1.1.1.100 | NZ_DS483517_1_323 or NZ_DS483517_1_387 or NZ_DS483518_1_172 | -
rxn05332_c0: (3R)-3-Hydroxypalmitoyl-[acyl-carrier-protein] hydro-lyase | R-3-hydroxypalmitoyl-acyl-carrierprotein- ⇌ H2O + (2E)-Hexadecenoyl-[acp] | cytosol | 2.3.1.85, 2.3.1.86 | NZ_DS483517_1_387 or NZ_DS483518_1_172 | -
rxn05354_c0: Hexadecanoyl-[acyl-carrier protein:malonyl-CoA C-acyltransferase(decarboxylating, oxoacyl- and enoyl-reducing and thioester-hydrolysing) | H+ + NADPH + (2E)-Hexadecenoyl-[acp] → NADP + hexadecanoyl-acp | cytosol | 2.3.1.85, 2.3.1.86 | NZ_DS483517_1_384 or NZ_DS483518_1_172 | -
rxn08393_c0: trans hexadecenoyl-[acp] reductase (NADPH, B-specific) | H+ + NADPH + (2E)-Hexadecenoyl-[acp] ⇌ NADP + Palmitoyl-ACP | cytosol | 1.3.1.10, 1.3.1.104, 1.3.1.39 | NZ_DS483517_1_384 | -
rxn08001_c0: 3-oxoacyl-[acyl-carrier-protein] synthase (n-C18:0) | H+ + Malonyl-acyl-carrierprotein- + Palmitoyl-ACP → CO2 + ACP + 3-Oxooctadecanoyl-[acyl-carrier protein] | cytosol | 2.3.1.179, 2.3.1.41 | NZ_DS483517_1_388 | -
rxn07992_c0: 3-oxoacyl-[acyl-carrier-protein] reductase (n-C18:0) | H+ + NADPH + 3-Oxooctadecanoyl-[acyl-carrier protein] ⇌ NADP + R-3-Hydroxyoctadecanoyl-acyl-carrierprotein- | cytosol | 1.1.1.100 | NZ_DS483517_1_323 or NZ_DS483517_1_387 | -
rxn07979_c0: 3-hydroxyacyl-[acyl-carrier-protein] dehydratase (n-C18:0) | R-3-Hydroxyoctadecanoyl-acyl-carrierprotein- → H2O + trans-octadec-2-enoyl-[acyl-carrier protein] | cytosol | 4.2.1.59 | - | -
rxn05334_c0: (3R)-3-Hydroxybutanoyl-[acyl-carrier-protein] hydro-lyase | (R)-3-Hydroxyoctanoyl-[acyl-carrier protein] → H2O + (2E)-Octenoyl-[acp] | cytosol | 2.3.1.85, 2.3.1.86 | NZ_DS483517_1_387 or NZ_DS483518_1_172 | -
rxn05352_c0: Octanoyl-[acyl-carrier protein]:malonyl-CoA C-acyltransferase(decarboxylating, oxoacyl- and enoyl-reducing and thioester-hydrolysing) | H+ + NADPH + (2E)-Octenoyl-[acp] → NADP + Octanoyl-ACP | cytosol | 2.3.1.85, 2.3.1.86 | NZ_DS483517_1_384 or NZ_DS483518_1_172 | -
rxn05343_c0: Octanoyl-[acyl-carrier protein]:malonyl-[acyl-carrier-protein] C-acyltransferase (decarboxylating) | H+ + Octanoyl-ACP + Malonyl-acyl-carrierprotein- → CO2 + 3-oxodecanoyl-acp + ACP | cytosol | 2.3.1.179, 2.3.1.41 | NZ_DS483517_1_383 or NZ_DS483517_1_387 or NZ_DS483517_1_388 or NZ_DS483518_1_172 | -
rxn05338_c0: (3R)-3-Hydroxydecanoyl-[acyl-carrier-protein]:NADP+ oxidoreductase | H+ + NADPH + 3-oxodecanoyl-acp → NADP + (R)-3-Hydroxydecanoyl-[acyl-carrier protein] | cytosol | 1.1.1.100 | NZ_DS483517_1_323 or NZ_DS483517_1_387 or NZ_DS483518_1_172 | -
rxn05333_c0: (3R)-3-Hydroxybutanoyl-[acyl-carrier-protein] hydro-lyase | (R)-3-Hydroxydecanoyl-[acyl-carrier protein] ⇌ H2O + (2E)-Decenoyl-[acp] | cytosol | 2.3.1.85, 2.3.1.86 | NZ_DS483517_1_387 or NZ_DS483518_1_172 | -
rxn05356_c0: Decanoyl-[acyl-carrier protein]:malonyl-CoA C-acyltransferase(decarboxylating, oxoacyl- and enoyl-reducing and thioester-hydrolysing) | H+ + NADPH + (2E)-Decenoyl-[acp] → NADP + Decanoyl-ACP | cytosol | 2.3.1.85, 2.3.1.86 | NZ_DS483517_1_384 or NZ_DS483518_1_172 | -
rxn05348_c0: Decanoyl-[acyl-carrier protein]:malonyl-[acyl-carrier-protein] C-acyltransferase (decarboxylating) | H+ + Decanoyl-ACP + Malonyl-acyl-carrierprotein- → CO2 + 3-oxododecanoyl-acp + ACP | cytosol | 2.3.1.179, 2.3.1.41 | NZ_DS483517_1_383 or NZ_DS483517_1_387 or NZ_DS483517_1_388 or NZ_DS483518_1_172 | -
rxn05340_c0: (3R)-3-Hydroxydodecanoyl-[acyl-carrier-protein]:NADP+ oxidoreductase | NADP + D-3-Hydroxydodecanoyl-[acp] ⇌ H+ + NADPH + 3-oxododecanoyl-acp | cytosol | 1.1.1.100 | NZ_DS483517_1_323 or NZ_DS483517_1_387 or NZ_DS483518_1_172 | -
rxn08433_c0: fatty-acyl-ACP hydrolase | H2O + Decanoyl-ACP → H+ + ACP + Decanoate | cytosol | 3.1.2.14 | - | -
rxn08438_c0: fatty-acyl-ACP hydrolase | H2O + Octanoyl-ACP → H+ + ACP + octanoate | cytosol | 3.1.2.14 | - | -
rxn05335_c0: (3R)-3-Hydroxypalmitoyl-[acyl-carrier-protein] hydro-lyase | HMA ⇌ H2O + (2E)-Tetradecenoyl-[acp] | cytosol | 2.3.1.85, 2.3.1.86 | NZ_DS483517_1_387 or NZ_DS483518_1_172 | -
rxn05351_c0: Tetradecanoyl-[acyl-carrier protein]:malonyl-CoA C-acyltransferase(decarboxylating, oxoacyl- and enoyl-reducing and thioester-hydrolysing) | H+ + NADPH + (2E)-Tetradecenoyl-[acp] → NADP + Myristoyl-ACP | cytosol | 2.3.1.85, 2.3.1.86 | NZ_DS483517_1_384 or NZ_DS483518_1_172 | -
rxn05344_c0: Tetradecanoyl-[acyl-carrier protein]:malonyl-[acyl-carrier-protein] C-acyltransferase (decarboxylating) | H+ + Myristoyl-ACP + Malonyl-acyl-carrierprotein- → CO2 + 3-oxohexadecanoyl-acp + ACP | cytosol | 2.3.1.179, 2.3.1.41 | NZ_DS483517_1_383 or NZ_DS483517_1_387 or NZ_DS483517_1_388 or NZ_DS483518_1_172 | -
rxn05336_c0: (3R)-3-Hydroxypalmitoyl-[acyl-carrier-protein]:NADP+ oxidoreductase | NADP + R-3-hydroxypalmitoyl-acyl-carrierprotein- ⇌ H+ + NADPH + 3-oxohexadecanoyl-acp | cytosol | 1.1.1.100 | NZ_DS483517_1_323 or NZ_DS483517_1_387 or NZ_DS483518_1_172 | -
rxn08434_c0: fatty-acyl-ACP hydrolase | H2O + Myristoyl-ACP → H+ + ACP + Myristic acid | cytosol | 3.1.2.14 | - | -
rxn05339_c0: (3R)-3-Hydroxybutanoyl-[acyl-carrier protein]:NADP+ oxidoreductase | NADP + (R)-3-Hydroxybutanoyl-[acyl-carrier protein] ⇌ H+ + NADPH + Acetoacetyl-ACP | cytosol | 1.1.1.100 | NZ_DS483517_1_323 or NZ_DS483517_1_387 or NZ_DS483518_1_172 | -
rxn05342_c0: (3R)-3-Hydroxytetradecanoyl-[acyl-carrier-protein]:NADP+ oxidoreductase | NADP + HMA ⇌ H+ + NADPH + 3-oxotetradecanoyl-acp | cytosol | 1.1.1.100 | NZ_DS483517_1_323 or NZ_DS483517_1_387 or NZ_DS483518_1_172 | -
rxn05347_c0: Acyl-[acyl-carrier-protein]:malonyl-[acyl-carrier-protein] C-acyltransferase (decarboxylating) | H+ + Malonyl-acyl-carrierprotein- + Acetyl-ACP → CO2 + Acetoacetyl-ACP + ACP | cytosol | 2.3.1.179, 2.3.1.41 | NZ_DS483517_1_383 or NZ_DS483517_1_387 or NZ_DS483517_1_388 or NZ_DS483518_1_172 | -
rxn05355_c0: Dodecanoyl-[acyl-carrier protein]: malonyl-CoA C-acyltransferase(decarboxylating, oxoacyl- and enoyl-reducing and thioester-hydrolysing) | H+ + NADPH + (2E)-Dodecenoyl-[acp] → NADP + Dodecanoyl-ACP | cytosol | 2.3.1.85, 2.3.1.86 | NZ_DS483517_1_384 or NZ_DS483518_1_172 | -
rxn05345_c0: dodecanoyl-[acyl-carrier-protein]:malonyl-[acyl-carrier-protein] C-acyltransferase (decarboxylating) | H+ + Dodecanoyl-ACP + Malonyl-acyl-carrierprotein- → CO2 + 3-oxotetradecanoyl-acp + ACP | cytosol | 2.3.1.179, 2.3.1.41 | NZ_DS483517_1_383 or NZ_DS483517_1_387 or NZ_DS483517_1_388 or NZ_DS483518_1_172 | -
rxn06556_c0: Dodecanoyl-[acyl-carrier-protein] hydrolase | H2O + Dodecanoyl-ACP → H+ + ACP + ddca | cytosol | 3.1.2.21 | NZ_DS483515_1_88 or NZ_DS483518_1_206 | -
rxn05360_c0: 4-methyl-3-oxo-hexanoyl-ACP:NADP+ oxidoreductase | H+ + NADPH + 4-methyl-3-oxo-hexanoyl-ACP ⇌ NADP + 4-methyl-3-hydroxy-hexanoyl-ACP | cytosol | 1.1.1.100 | NZ_DS483517_1_323 or NZ_DS483517_1_387 | -
rxn05364_c0: 6-methyl-3-oxo-octanoyl-ACP:NADP+ oxidoreductase | H+ + NADPH + 6-methyl-3-oxo-octanoyl-ACP ⇌ NADP + 6-methyl-3-hydroxy-octanoyl-ACP | cytosol | 1.1.1.100 | NZ_DS483517_1_323 or NZ_DS483517_1_387 | -
rxn05368_c0: 8-methyl-3-oxo-decanoyl-ACP:NADP+ oxidoreductase | H+ + NADPH + 8-methyl-3-oxo-decanoyl-ACP ⇌ NADP + 8-methyl-3-hydroxy-decanoyl-ACP | cytosol | 1.1.1.100 | NZ_DS483517_1_323 or NZ_DS483517_1_387 | -
rxn05372_c0: 10-methyl-3-oxo-dodecanoyl-ACP:NADP+ oxidoreductase | H+ + NADPH + 10-methyl-3-oxo-dodecanoyl-ACP ⇌ NADP + 10-methyl-3-hydroxy-dodecanoyl-ACP | cytosol | 1.1.1.100 | NZ_DS483517_1_323 or NZ_DS483517_1_387 | -
rxn05376_c0: 12-methyl-3-oxo-tetra-decanoyl-ACP:NADP+ oxidoreductase | H+ + NADPH + 12-methyl-3-oxo-tetra-decanoyl-ACP ⇌ NADP + 12-methyl-3-hydroxy-tetra-decanoyl-ACP | cytosol | 1.1.1.100 | NZ_DS483517_1_323 or NZ_DS483517_1_387 | -
rxn05380_c0: 14-methyl-3-oxo-hexa-decanoyl-ACP:NADP+ oxidoreductase | H+ + NADPH + 14-methyl-3-oxo-hexa-decanoyl-ACP ⇌ NADP + 14-methyl-3-hydroxy-hexa-decanoyl-ACP | cytosol | 1.1.1.100 | NZ_DS483517_1_323 or NZ_DS483517_1_387 | -
rxn05385_c0: 5-methyl-3-oxo-hexanoyl-ACP:NADP+ oxidoreductase | H+ + NADPH + 5-methyl-3-oxo-hexanoyl-ACP ⇌ NADP + 5-methyl-3-hydroxy-hexanoyl-ACP | cytosol | 1.1.1.100 | NZ_DS483517_1_323 or NZ_DS483517_1_387 | -
rxn05389_c0: 7-methyl-3-oxo-octanoyl-ACP:NADP+ oxidoreductase | H+ + NADPH + 7-methyl-3-oxo-octanoyl-ACP ⇌ NADP + 7-methyl-3-hydroxy-octanoyl-ACP | cytosol | 1.1.1.100 | NZ_DS483517_1_323 or NZ_DS483517_1_387 | -
rxn05393_c0: 9-methyl-3-oxo-decanoyl-ACP:NADP+ oxidoreductase | H+ + NADPH + 9-methyl-3-oxo-decanoyl-ACP ⇌ NADP + 9-methyl-3-hydroxy-decanoyl-ACP | cytosol | 1.1.1.100 | NZ_DS483517_1_323 or NZ_DS483517_1_387 | -
rxn05397_c0: 11-methyl-3-oxo-dodecanoyl-ACP:NADP+ oxidoreductase | H+ + NADPH + 11-methyl-3-oxo-dodecanoyl-ACP ⇌ NADP + 11-methyl-3-hydroxy-dodecanoyl-ACP | cytosol | 1.1.1.100 | NZ_DS483517_1_323 or NZ_DS483517_1_387 | -
rxn05401_c0: 13-methyl-3-oxo-tetra-decanoyl-ACP:NADP+ oxidoreductase | H+ + NADPH + 13-methyl-3-oxo-tetra-decanoyl-ACP ⇌ NADP + 13-methyl-3-hydroxy-tetra-decanoyl-ACP | cytosol | 1.1.1.100 | NZ_DS483517_1_323 or NZ_DS483517_1_387 | -
rxn05405_c0: 15-methyl-3-oxo-hexa-decanoyl-ACP:NADP+ oxidoreductase | H+ + NADPH + 15-methyl-3-oxo-hexa-decanoyl-ACP ⇌ NADP + 15-methyl-3-hydroxy-hexa-decanoyl-ACP | cytosol | 1.1.1.100 | NZ_DS483517_1_323 or NZ_DS483517_1_387 | -
rxn05410_c0: 4-methyl-3-oxo-pentanoyl-ACP:NADP+ oxidoreductase | H+ + NADPH + 4-methyl-3-oxo-pentanoyl-ACP ⇌ NADP + 4-methyl-3-hydroxy-pentanoyl-ACP | cytosol | 1.1.1.100 | NZ_DS483517_1_323 or NZ_DS483517_1_387 | -
rxn05414_c0: 6-methyl-3-oxo-heptanoyl-ACP:NADP+ oxidoreductase | H+ + NADPH + 6-methyl-3-oxo-heptanoyl-ACP ⇌ NADP + 6-methyl-3-hydroxy-heptanoyl-ACP | cytosol | 1.1.1.100 | NZ_DS483517_1_323 or NZ_DS483517_1_387 | -
rxn05418_c0: 8-methyl-3-oxo-nonanoyl-ACP:NADP+ oxidoreductase | H+ + NADPH + 8-methyl-3-oxo-nonanoyl-ACP ⇌ NADP + 8-methyl-3-hydroxy-nonanoyl-ACP | cytosol | 1.1.1.100 | NZ_DS483517_1_323 or NZ_DS483517_1_387 | -
rxn05422_c0: 10-methyl-3-oxo-undecanoyl-ACP:NADP+ oxidoreductase | H+ + NADPH + 10-methyl-3-oxo-undecanoyl-ACP ⇌ NADP + 10-methyl-3-hydroxy-undecanoyl-ACP | cytosol | 1.1.1.100 | NZ_DS483517_1_323 or NZ_DS483517_1_387 | -
rxn05426_c0: 12-methyl-3-oxo-tridecanoyl-ACP:NADP+ oxidoreductase | H+ + NADPH + 12-methyl-3-oxo-tridecanoyl-ACP ⇌ NADP + 12-methyl-3-hydroxy-tridecanoyl-ACP | cytosol | 1.1.1.100 | NZ_DS483517_1_323 or NZ_DS483517_1_387 | -
rxn05430_c0: 14-methyl-3-oxo-pentadecanoyl-ACP:NADP+ oxidoreductase | H+ + NADPH + 14-methyl-3-oxo-pentadecanoyl-ACP ⇌ NADP + 14-methyl-3-hydroxy-pentadecanoyl-ACP | cytosol | 1.1.1.100 | NZ_DS483517_1_323 or NZ_DS483517_1_387 | -
rxn05461_c0: 3-Hydroxyoctodecanoyl-ACP:NADP+ oxidoreductase | H+ + NADPH + 3-Oxooctodecanoyl-ACP ⇌ NADP + 3-Hydroxyoctodecanoyl-ACP | cytosol | 1.1.1.100 | NZ_DS483517_1_323 or NZ_DS483517_1_387 | -
rxn05995_c0: Acyl-[acyl-carrier protein]:NADP+ oxidoreductase (A-specific) | H+ + NADPH + trans-2,3-Dehydroacyl-[acyl-carrier protein] → NADP + Acyl-[acyl-carrier protein] | cytosol | 1.3.1.10, 1.3.1.104, 1.3.1.39 | NZ_DS483517_1_384 | -
rxn06698_c0: (3R)-3-Hydroxypalmitoyl-[acyl-carrier protein] hydro-lyase | R-3-hydroxypalmitoyl-acyl-carrierprotein- ⇌ H2O + 2-Hexadecenoyl-[acyl-carrier protein] | cytosol | 4.2.1.59 | - | -
rxn07997_c0: 3-oxoacyl-[acyl-carrier-protein] synthase (n-C12:1) | H+ + Malonyl-acyl-carrierprotein- + cis-dec-3-enoyl-[acyl-carrier protein] → CO2 + ACP + 3-oxo-cis-dodec-5-enoyl-[acyl-carrier protein] | cytosol | 2.3.1.179, 2.3.1.41 | NZ_DS483517_1_388 | -
rxn07987_c0: 3-oxoacyl-[acyl-carrier-protein] reductase (n-C12:1) | H+ + NADPH + 3-oxo-cis-dodec-5-enoyl-[acyl-carrier protein] ⇌ NADP + (R)-3-hydroxy-cis-dodec-5-enoyl-[acyl-carrier protein] | cytosol | 1.1.1.100 | NZ_DS483517_1_323 or NZ_DS483517_1_387 | -
rxn07976_c0: 3-hydroxyacyl-[acyl-carrier-protein] dehydratase (n-C12:1) | (R)-3-hydroxy-cis-dodec-5-enoyl-[acyl-carrier protein] → H2O + trans-3-cis-5-dodecenoyl-[acyl-carrier protein] | cytosol | 4.2.1.59 | - | -
rxn08387_c0: enoyl-[acyl-carrier-protein] reductase (NADPH) (n-C12:1) | H+ + NADPH + trans-3-cis-5-dodecenoyl-[acyl-carrier protein] ⇌ NADP + cis-dodec-5-enoyl-[acyl-carrier protein] | cytosol | 1.3.1.10, 1.3.1.104, 1.3.1.39 | NZ_DS483517_1_384 | -
rxn07998_c0: 3-oxoacyl-[acyl-carrier-protein] synthase (n-C14:1) | H+ + Malonyl-acyl-carrierprotein- + cis-dodec-5-enoyl-[acyl-carrier protein] → CO2 + ACP + 3-oxo-cis-myristol-7-eoyl-[acyl-carrier protein] | cytosol | 2.3.1.179, 2.3.1.41 | NZ_DS483517_1_388 | -
rxn07989_c0: 3-oxoacyl-[acyl-carrier-protein] reductase (n-C14:1) | H+ + NADPH + 3-oxo-cis-myristol-7-eoyl-[acyl-carrier protein] ⇌ NADP + (R)-3-hydroxy-cis-myristol-7-eoyl-[acyl-carrier protein] | cytosol | 1.1.1.100 | NZ_DS483517_1_323 or NZ_DS483517_1_387 | -
rxn07977_c0: 3-hydroxyacyl-[acyl-carrier-protein] dehydratase (n-C14:1) | (R)-3-hydroxy-cis-myristol-7-eoyl-[acyl-carrier protein] → H2O + trans-3-cis-7-myristoleoyl-[acyl-carrier protein] | cytosol | 4.2.1.59 | - | -
rxn08391_c0: enoyl-[acyl-carrier-protein] reductase (NADPH) (n-C14:1) | H+ + NADPH + trans-3-cis-7-myristoleoyl-[acyl-carrier protein] ⇌ NADP + Tetradecenoyl-ACP | cytosol | 1.3.1.10, 1.3.1.104, 1.3.1.39 | NZ_DS483517_1_384 | -
rxn08000_c0: 3-oxoacyl-[acyl-carrier-protein] synthase (n-C16:1) | H+ + Malonyl-acyl-carrierprotein- + Tetradecenoyl-ACP → CO2 + ACP + 3-oxo-cis-palm-9-eoyl-[acyl-carrier protein] | cytosol | 2.3.1.179, 2.3.1.41 | NZ_DS483517_1_388 | -
rxn07991_c0: 3-oxoacyl-[acyl-carrier-protein] reductase (n-C16:1) | H+ + NADPH + 3-oxo-cis-palm-9-eoyl-[acyl-carrier protein] ⇌ NADP + (R)-3-hydroxy-cis-palm-9-eoyl-[acyl-carrier protein] | cytosol | 1.1.1.100 | NZ_DS483517_1_323 or NZ_DS483517_1_387 | -
rxn07978_c0: 3-hydroxyacyl-[acyl-carrier-protein] dehydratase (n-C16:1) | (R)-3-hydroxy-cis-palm-9-eoyl-[acyl-carrier protein] → H2O + trans-3-cis-9-palmitoleoyl-[acyl-carrier protein] | cytosol | 4.2.1.59 | - | -
rxn08395_c0: enoyl-[acyl-carrier-protein] reductase (NADPH) (n-C16:1) | H+ + NADPH + trans-3-cis-9-palmitoleoyl-[acyl-carrier protein] ⇌ NADP + Hexadecenoyl-ACP | cytosol | 1.3.1.10, 1.3.1.104, 1.3.1.39 | NZ_DS483517_1_384 | -
rxn08002_c0: 3-oxoacyl-[acyl-carrier-protein] synthase (n-C18:1) | H+ + Malonyl-acyl-carrierprotein- + Hexadecenoyl-ACP → CO2 + ACP + 3-oxo-cis-vacc-11-enoyl-[acyl-carrier protein] | cytosol | 2.3.1.179, 2.3.1.41 | NZ_DS483517_1_388 | -
rxn07993_c0: 3-oxoacyl-[acyl-carrier-protein] reductase (n-C18:1) | H+ + NADPH + 3-oxo-cis-vacc-11-enoyl-[acyl-carrier protein] ⇌ NADP + (R)-3-hydroxy-cis-vacc-11-enoyl-[acyl-carrier protein] | cytosol | 1.1.1.100 | NZ_DS483517_1_323 or NZ_DS483517_1_387 | -
rxn07980_c0: 3-hydroxyacyl-[acyl-carrier-protein] dehydratase (n-C18:1) | (R)-3-hydroxy-cis-vacc-11-enoyl-[acyl-carrier protein] → H2O + trans-3-cis-11-vacceoyl-[acyl-carrier protein] | cytosol | 4.2.1.59 | - | -
rxn08399_c0: enoyl-[acyl-carrier-protein] reductase (NADPH) (n-C18:1) | H+ + NADPH + trans-3-cis-11-vacceoyl-[acyl-carrier protein] ⇌ NADP + Octadecenoyl-ACP | cytosol | 1.3.1.10, 1.3.1.104, 1.3.1.39 | NZ_DS483517_1_384 | -
rxn09456_c0: fatty-acyl-ACP hydrolase | H2O + Octadecanoyl-ACP → H+ + ACP + ocdca | cytosol | 3.1.2.14 | - | -
rxn13667_c0: b-ketoacyl synthetase (Iso-C14:0) | 12 H+ + 8 NADPH + 4 Malonyl-acyl-carrierprotein- + Iso-C6:0 ACP → 4 CO2 + 4 H2O + 8 NADP + 4 ACP + Iso-C14:0 ACP | cytosol | 2.3.1.179, 2.3.1.41 | NZ_DS483517_1_388 | -
rxn13668_c0: b-ketoacyl synthetase (Iso-C15:0) | 12 H+ + 8 NADPH + 4 Malonyl-acyl-carrierprotein- + Iso-C7:0 ACP → 4 CO2 + 4 H2O + 8 NADP + 4 ACP + iso-C15:0 ACP | cytosol | 2.3.1.179, 2.3.1.41 | NZ_DS483517_1_388 | -
rxn13669_c0: b-ketoacyl synthetase (C15:0) | 15 H+ + 10 NADPH + 5 Malonyl-acyl-carrierprotein- + Fatty Acid (n-C5:0 ACP) → 5 CO2 + 5 H2O + 10 NADP + 5 ACP + pentadecanoyl-ACP (n-C15:0ACP) | cytosol | 2.3.1.179, 2.3.1.41 | NZ_DS483517_1_388 | -
rxn13671_c0: b-ketoacyl synthetase (Iso-C16:0) | 15 H+ + 10 NADPH + 5 Malonyl-acyl-carrierprotein- + Iso-C6:0 ACP → 5 CO2 + 5 H2O + 10 NADP + 5 ACP + Iso-C16:0 ACP | cytosol | 2.3.1.179, 2.3.1.41 | NZ_DS483517_1_388 | -
rxn13673_c0: b-ketoacyl synthetase (C17:0) | 18 H+ + 12 NADPH + 6 Malonyl-acyl-carrierprotein- + Fatty Acid (n-C5:0 ACP) → 6 CO2 + 6 H2O + 12 NADP + 6 ACP + heptadecanoyl-ACP (n-C17:0ACP) | cytosol | 2.3.1.179, 2.3.1.41 | NZ_DS483517_1_388 | -
rxn34724_c0: RXN-9548 | H2O + Stearoyl-[acyl-carrier protein] → H+ + ACP + ocdca | cytosol | 3.1.2.14 | - | -

Genes: NZ_DS483517_1_387, NZ_DS483518_1_172, NZ_DS483517_1_323, NZ_DS483517_1_383, NZ_DS483517_1_388, NZ_DS483517_1_384, NZ_DS483515_1_88, NZ_DS483518_1_206